# Nucleotide metabolism - Saccharolobus islandicus LAL14/1
KEGG pathway sic01232
Organism: Saccharolobus islandicus LAL14/1 (Prokaryotes > Archaea > Thermoproteota > Saccharolobus)
The steps and any description are KEGG's general ones. This genome's genes are matched to them by orthology.
Class: Pathway map

Deoxyribonucleotide biosynthesis, ADP/GDP/CDP/UDP => dATP/dGTP/dCTP/dUTP (module M00053, complete in this genome)
(1) ADP => dADP. dADP + Thioredoxin disulfide + H2O <=> Thioredoxin + ADP (R02017, EC 1.17.4.1). Catalysed by ribonucleoside-diphosphate reductase alpha chain: SiL_1153; ribonucleoside-diphosphate reductase beta chain: SiL_0280.
(2) dADP <=> dATP. ATP + dADP <=> ADP + dATP (R01137, EC 2.7.4.6). Catalysed by nucleoside-diphosphate kinase: SiL_1759.
(3) New starting compound: GDP => dGDP. dGDP + Thioredoxin disulfide + H2O <=> GDP + Thioredoxin (R02019, EC 1.17.4.1). Catalysed by ribonucleoside-diphosphate reductase alpha chain: SiL_1153; ribonucleoside-diphosphate reductase beta chain: SiL_0280.
(4) dGDP <=> dGTP. ATP + dGDP <=> ADP + dGTP (R01857, EC 2.7.4.6). Catalysed by nucleoside-diphosphate kinase: SiL_1759.
(5) New starting compound: CDP => dCDP. dCDP + Thioredoxin disulfide + H2O <=> Thioredoxin + CDP (R02024, EC 1.17.4.1). Catalysed by ribonucleoside-diphosphate reductase alpha chain: SiL_1153; ribonucleoside-diphosphate reductase beta chain: SiL_0280.
(6) dCDP <=> dCTP. ATP + dCDP <=> ADP + dCTP (R02326, EC 2.7.4.6). Catalysed by nucleoside-diphosphate kinase: SiL_1759.
(7) New starting compound: UDP <=> dUDP. dUDP + Thioredoxin disulfide + H2O <=> Thioredoxin + UDP (R02018, EC 1.17.4.1). Catalysed by ribonucleoside-diphosphate reductase alpha chain: SiL_1153; ribonucleoside-diphosphate reductase beta chain: SiL_0280.
(8) dUDP <=> dUTP. ATP + dUDP <=> ADP + dUTP (R02331, EC 2.7.4.6). Catalysed by nucleoside-diphosphate kinase: SiL_1759.

Pyrimidine ribonucleotide biosynthesis, UMP => UDP/UTP,CDP/CTP (module M00052, complete in this genome)
(1) UMP <=> UDP. ATP + UMP <=> ADP + UDP (R00158, EC 2.7.4.22). Catalysed by uridylate kinase: SiL_1107.
(2) UDP <=> UTP. ATP + UDP <=> ADP + UTP (R00156, EC 2.7.4.6). Catalysed by nucleoside-diphosphate kinase: SiL_1759.
(3) UTP => CTP. ATP + UTP + Ammonia <=> ADP + Orthophosphate + CTP (R00571, EC 6.3.4.2). Catalysed by CTP synthase: SiL_1786. Alternatively: ATP + UTP + L-Glutamine + H2O <=> ADP + Orthophosphate + CTP + L-Glutamate (R00573, EC 6.3.4.2). Catalysed by CTP synthase: SiL_1786.
(4) CTP <=> CDP. ATP + CDP <=> ADP + CTP (R00570, EC 2.7.4.6). Catalysed by nucleoside-diphosphate kinase: SiL_1759.

Adenine ribonucleotide biosynthesis, IMP => ADP,ATP (module M00049, complete in this genome)
(1) IMP => N6-(1,2-Dicarboxyethyl)-AMP. GTP + IMP + L-Aspartate <=> GDP + Orthophosphate + N6-(1,2-Dicarboxyethyl)-AMP (R01135, EC 6.3.4.4). Catalysed by adenylosuccinate synthase: SiL_1746.
(2) N6-(1,2-Dicarboxyethyl)-AMP => AMP. N6-(1,2-Dicarboxyethyl)-AMP <=> Fumarate + AMP (R01083, EC 4.3.2.2). Catalysed by adenylosuccinate lyase: SiL_1749.
(3) AMP <=> ADP. ATP + AMP <=> 2 ADP (R00127, EC 2.7.4.3). Catalysed by adenylate kinase: SiL_1302; adenylate kinase: SiL_1532.
(4) ADP <=> ATP. ATP + NDP <=> ADP + Nucleoside triphosphate (R00331, EC 2.7.4.6). Catalysed by nucleoside-diphosphate kinase: SiL_1759.

Pyrimidine deoxyribonucleotide biosynthesis, UDP => dTTP (module M00938, partly present)
(1) UDP <=> dUDP. Reaction R02018 (SiL_1153, SiL_0280), as in step 7 of module M00053.
(2) dUDP <=> dUTP. Reaction R02331 (SiL_1759), as in step 8 of module M00053.
(3) dUTP => dUMP. Reaction R02100. No gene is listed for this step.
(4) dUMP => dTMP. 5,10-Methylenetetrahydrofolate + dUMP + NADPH + H+ <=> Tetrahydrofolate + dTMP + NADP+ (R06613, EC 2.1.1.148). Catalysed by thymidylate synthase (FAD): SiL_1670.
(5) dTMP => dTDP. ATP + dTMP <=> ADP + dTDP (R02094, EC 2.7.4.9). Catalysed by dTMP kinase: SiL_0347, SiL_0348, SiL_1218.
(6) dTDP <=> dTTP. ATP + dTDP <=> ADP + dTTP (R02093, EC 2.7.4.6). Catalysed by nucleoside-diphosphate kinase: SiL_1759.

Guanine ribonucleotide biosynthesis, IMP => GDP,GTP (module M00050, partly present)
(1) IMP => Xanthosine 5'-phosphate. Reaction R01130. No gene is listed for this step.
(2) Xanthosine 5'-phosphate => GMP. ATP + Xanthosine 5'-phosphate + Ammonia <=> AMP + Diphosphate + GMP (R01230, EC 6.3.5.2). Catalysed by GMP synthase (glutamine-hydrolysing): SiL_0232, SiL_1987. Alternatively: ATP + Xanthosine 5'-phosphate + L-Glutamine + H2O <=> AMP + Diphosphate + GMP + L-Glutamate (R01231, EC 6.3.5.2). Catalysed by GMP synthase (glutamine-hydrolysing): SiL_0232, SiL_1987.
(3) GMP <=> GDP. Reaction R00332. No gene is listed for this step.
(4) GDP <=> GTP. ATP + GDP <=> ADP + GTP (R00330, EC 2.7.4.6). Catalysed by nucleoside-diphosphate kinase: SiL_1759.

Further reactions
- Cytosine => Uracil. Cytosine + H2O <=> Uracil + Ammonia (R00974, EC 3.5.4.1). Catalysed by cytosine/creatinine deaminase: SiL_2388.
- Uracil => UMP. UMP + Diphosphate <=> Uracil + 5-Phospho-alpha-D-ribose 1-diphosphate (R00966, EC 2.4.2.9). Catalysed by uracil phosphoribosyltransferase: SiL_1756.
- CMP <=> CDP. ATP + CMP <=> ADP + CDP (R00512, EC 2.7.4.25). Catalysed by CMP/dCMP kinase: SiL_1305.
- dUMP => dUDP. ATP + dUMP <=> ADP + dUDP (R02098, EC 2.7.4.9). Catalysed by dTMP kinase: SiL_0347, SiL_0348, SiL_1218.
- dCMP <=> dCDP. ATP + dCMP <=> ADP + dCDP (R01665, EC 2.7.4.25). Catalysed by CMP/dCMP kinase: SiL_1305.
- dCTP => dUTP. dCTP + H2O <=> dUTP + Ammonia (R02325, EC 3.5.4.13). Catalysed by dCTP deaminase: SiL_1798, SiL_2246.
- ATP => ADP. ATP + H2O <=> ADP + Orthophosphate (R00086, EC 3.6.1.15). Catalysed by nucleoside-triphosphatase: SiL_2629.
- XTP => Xanthosine 5'-phosphate. XTP + H2O <=> Xanthosine 5'-phosphate + Diphosphate (R02720, EC 3.6.1.66). Catalysed by XTP/dITP diphosphohydrolase: SiL_1563.
- dIDP <=> dITP. ATP + dIDP <=> ADP + dITP (R03530, EC 2.7.4.6). Catalysed by nucleoside-diphosphate kinase: SiL_1759.
- dITP => 2'-Deoxyinosine 5'-phosphate. dITP + H2O <=> 2'-Deoxyinosine 5'-phosphate + Diphosphate (R03531, EC 3.6.1.66). Catalysed by XTP/dITP diphosphohydrolase: SiL_1563.
- XTP => XDP. XTP + H2O <=> XDP + Orthophosphate (R12589, EC 3.6.1.73). Catalysed by inosine/xanthosine triphosphatase: SiL_0047.
- ITP => IDP. ITP + H2O <=> IDP + Orthophosphate (R00719, EC 3.6.1.73). Catalysed by inosine/xanthosine triphosphatase: SiL_0047.
- IDP <=> ITP. ATP + IDP <=> ADP + ITP (R00722, EC 2.7.4.6). Catalysed by nucleoside-diphosphate kinase: SiL_1759.
- dAMP <=> dADP. ATP + dAMP <=> ADP + dADP (R01547, EC 2.7.4.3). Catalysed by adenylate kinase: SiL_1302; adenylate kinase: SiL_1532.

Modules complete in this genome
- Adenine ribonucleotide biosynthesis, IMP => ADP,ATP (M00049)
- Pyrimidine ribonucleotide biosynthesis, UMP => UDP/UTP,CDP/CTP (M00052)
- Deoxyribonucleotide biosynthesis, ADP/GDP/CDP/UDP => dATP/dGTP/dCTP/dUTP (M00053)
